AGORA 1.03 Neisseria subflava NJ9703: Arginine and proline metabolism
Organism: Neisseria subflava NJ9703
22 reactions and 17 genes.

1. 1-Pyrroline-4-hydroxy-2-carboxylate aminohydrolase (decyclizing) (1P4H2CBXLAH)
   1-Pyrroline-4-hydroxy-2-carboxylate + H2O + H+ ⇌ 2,5-Dioxopentanoate + Ammonium  (cytosol)
   Genes: g.2187.peg.1916

2. 5-deoxyadenosine nuclosidase (5DOAN)
   5-Deoxyadenosine + H2O → 5-deoxyribose + Adenine  (cytosol)

3. N-acetylornithine carbamoyltransferase (ACOCT)
   N(2)-acetyl-L-ornithine + Carbamoyl phosphate → N-Acetyl-L-citrulline + phosphate  (cytosol)
   Genes: 546268.4.peg.837

4. acetylornithine transaminase (ACOTA), EC 2.6.1.11
   N(2)-acetyl-L-ornithine + 2-Oxoglutarate ⇌ 2-acetamido-5-oxopentanoate + L-glutamate(1-)  (cytosol)
   Genes: 546268.4.peg.1542 or 546268.4.peg.1543

5. glutamate 5-kinase (GLU5K), EC 2.7.2.11
   ATP + L-glutamate(1-) → ADP + L-Glutamate 5-phosphate  (cytosol)
   Genes: 546268.4.peg.734

6. Glutamate-5-semialdehyde dehydrogenase, reversible (G5SDr)
   L-Glutamate 5-phosphate + H+ + NADPH ⇌ L-Glutamate 5-semialdehyde + NADP+ + phosphate  (cytosol)
   Genes: 546268.4.peg.736

7. ornithine transacetylase (ORNTAC), EC 2.3.1.35
   N(2)-acetyl-L-ornithine + L-glutamate(1-) ⇌ N-acetyl-L-glutamate(2-) + Ornithine  (cytosol)
   Genes: 546268.4.peg.752

8. acetylglutamate kinase (ACGK), EC 2.7.2.8
   N-acetyl-L-glutamate(2-) + ATP → N-acetyl-L-gamma-glutamyl phosphate(3-) + ADP  (cytosol)
   Genes: 546268.4.peg.1950

9. putative succinylornthine synthesis (hypothetical reaction) (HYPSUCORNS)
   Ornithine + Succinate → H2O + N2-Succinyl-L-ornithine  (cytosol)

10. N-succinyl-L-ornithine transcarbamylase (SUCORNTC)
   Carbamoyl phosphate + N2-Succinyl-L-ornithine → phosphate + N-succinyl-L-citrulline  (cytosol)

11. N-succinyl-L-citrulline desuccinylase (spontaneous) (SUCCITRDSs)
   H2O + N-succinyl-L-citrulline → L-citrulline + H+ + Succinate  (cytosol)

12. Adenosylmethionine decarboxylase (ADMDCr)
   S-Adenosyl-L-methionine + H+ ⇌ S-Adenosylmethioninamine + CO2  (cytosol)
   Genes: g.2187.peg.1151

13. L-Erythro-4-Hydroxyglutamate:2-Oxoglutarate Aminotransferase (EHGLAT), EC 2.6.1.23
   2-Oxoglutarate + erythro-4-hydroxy-L-glutamate(1-) → 4-hydroxy-2-oxoglutarate(2-) + L-glutamate(1-)  (cytosol)
   Genes: g.2187.peg.892

14. 2-dehydro-3-deoxy-phosphogluconate aldolase (DDPGA), EC 4.1.3.16, 4.1.3.42
   4-hydroxy-2-oxoglutarate(2-) ⇌ glyoxylate + pyruvate  (cytosol)
   Genes: (g.2187.peg.1236 and g.2187.peg.1236) or g.2187.peg.1236

15. gamma-glutamyl-gamma aminobutyric acid dehydrogenase (GGGABADr), EC 1.2.1.-
   gamma-glutamyl-gamma-butyraldehyde + H2O + NADP+ ⇌ gamma-glutamyl-gamma aminobutyric acid + 2 H+ + NADPH  (cytosol)
   Genes: g.2187.peg.1836

16. Gamma-glutamyl-gamma aminobutyric acid dehydrogenase, NAD (GGGABARr)
   gamma-glutamyl-gamma-butyraldehyde + H2O + NAD+ ⇌ gamma-glutamyl-gamma aminobutyric acid + 2 H+ + NADH  (cytosol)
   Genes: g.2187.peg.1836

17. methylthioadenosine nucleosidase (MTAN), EC 3.2.2.16, 3.2.2.9
   5-Methylthioadenosine + H2O → 5-Methylthio-D-ribose + Adenine  (cytosol)
   Genes: g.2187.peg.305 and g.2187.peg.305

18. 5-Methylthioadenosine Phosphorylase (MTAP), EC 2.4.2.28
   5-Methylthioadenosine + phosphate → 5-Methylthio-5-deoxy-D-ribose 1-phosphate + Adenine  (cytosol)
   Genes: g.2187.peg.850

19. L-ProlineNADP+ 5-oxidoreductase (P5CRyr)
   NADP+ + L-proline ⇌ 1-Pyrroline-5-carboxylate + 2 H+ + NADPH  (cytosol)
   Genes: 546268.4.peg.454

20. L-ProlineNAD+ 5-Oxidoreductase (PRO1x), EC 1.5.1.2, 1.5.99.8
   NAD+ + L-proline → 1-Pyrroline-5-carboxylate + 2 H+ + NADH  (cytosol)
   Genes: g.2187.peg.1606

21. Proline Dehydrogenase (PROD2), EC 1.5.-.-, 1.5.99.8
   FAD + L-proline → 1-Pyrroline-5-carboxylate + FADH2 + H+  (cytosol)
   Genes: g.2187.peg.137

22. Proline dehydrogenase (trans-4-Hydroxy-L-proline) (PROD3)
   trans-4-hydroxy-L-proline + FAD ⇌ L-1-Pyrroline-3-hydroxy-5-carboxylate + FADH2 + H+  (cytosol)
   Genes: g.2187.peg.137